thiamine diphosphate biosynthesis II (Bacillus) in an organism or community that the file does not name
Subsystem of Fischerella-sp-NIES-3754 (paromita98/RECONSTRUCTION-OF-GENOME-SCALE-METABOLIC-MODEL), a genome-scale metabolic model of an organism or community that the file does not name. It holds 3 reactions.

- 4-Methyl-5--2-phosphoethyl-thiazole + 4-Amino-2-methyl-5-diphosphomethylpyrimidine -> PPi + Thiamine phosphate in the cytosol. 2-methyl-4-amino-5-hydroxymethylpyrimidine-diphosphate:4-methyl-5-(2-phosphoethyl)-thiazole 2-methyl-4-aminopyridine-5-methenyltransferase (EC 2.5.1.3), no gene assigned.
- H+ + ATP + Thiamine phosphate -> TPP + ADP in the cytosol. ATP:thiamin-phosphate phosphotransferase (EC 2.7.4.16), no gene assigned.
- H+ + 4-Amino-2-methyl-5-diphosphomethylpyrimidine + 2-(2-Carboxy-4-methylthiazol-5-yl)ethyl phosphate -> PPi + CO2 + Thiamine phosphate in the cytosol. thiamine-phosphate diphosphorylase (EC 2.5.1.3), no gene assigned.